# Metabolic pathways - Thalassoporum mexicanum (part 6 of 6)
KEGG pathway pseu01100
Organism: Thalassoporum mexicanum (Prokaryotes > Bacteria > Cyanobacteriota > Thalassoporum)
The steps and any description are KEGG's general ones. This genome's genes are matched to them by orthology.

Further reactions
  4a-Hydroxytetrahydrobiopterin <=> Dihydrobiopterin. 4a-Hydroxytetrahydrobiopterin <=> Dihydrobiopterin + H2O (R04734, EC 4.2.1.96). Catalysed by 4a-hydroxytetrahydrobiopterin dehydratase: Pse7367_2576.
  L-Ornithine <=> L-Proline. L-Ornithine <=> L-Proline + Ammonia (R00671, EC 4.3.1.12). Catalysed by arginine dihydrolase / ornithine cyclodeaminase: Pse7367_1615.
  Naringenin <=> Naringenin 7-O-beta-D-glucoside. Naringenin 7-O-beta-D-glucoside + H2O <=> Naringenin + beta-D-Glucose (R13081, EC 3.2.1.21). Catalysed by beta-glucosidase: Pse7367_2677.
  (S)-4-Hydroxymandelonitrile <=> Dhurrin. Dhurrin + H2O <=> (S)-4-Hydroxymandelonitrile + beta-D-Glucose (R10035, EC 3.2.1.21). Catalysed by beta-glucosidase: Pse7367_2677.
  Reduced FMN <=> Prenylated FMNH2. Dimethylallyl phosphate + Reduced FMN <=> Prenylated FMNH2 + Orthophosphate (R11225, EC 2.5.1.129). Catalysed by flavin prenyltransferase: Pse7367_1288.
  Molybdoenzyme molybdenum cofactor <=> Guanylyl molybdenum cofactor. Molybdoenzyme molybdenum cofactor + GTP <=> Guanylyl molybdenum cofactor + Diphosphate (R11581, EC 2.7.7.77). Catalysed by molybdenum cofactor guanylyltransferase: Pse7367_2341.
  5-Oxoproline <=> L-Glutamate. ATP + 5-Oxoproline + 2 H2O <=> ADP + Orthophosphate + L-Glutamate (R00251, EC 3.5.2.9). Catalysed by 5-oxoprolinase (ATP-hydrolysing): Pse7367_0894.
  Propanoate <=> Propanoyl-CoA. ATP + Propanoate + CoA <=> AMP + Diphosphate + Propanoyl-CoA (R00925, EC 6.2.1.1). Catalysed by acetyl-CoA synthetase: Pse7367_2044.
  Propanoate <=> Propanoyl phosphate. ATP + Propanoate <=> ADP + Propanoyl phosphate (R01353, EC 2.7.2.1). Catalysed by acetate kinase: Pse7367_3526.
  D-Tagatose 6-phosphate <=> D-Tagatose 1,6-bisphosphate. D-Tagatose 6-phosphate + ATP <=> D-Tagatose 1,6-bisphosphate + ADP (R03236, EC 2.7.1.11). Catalysed by ATP-dependent phosphofructokinase / diphosphate-dependent phosphofructokinase: Pse7367_3488.
  D-Tagatose 1,6-bisphosphate <=> D-Glyceraldehyde 3-phosphate. D-Tagatose 1,6-bisphosphate <=> Glycerone phosphate + D-Glyceraldehyde 3-phosphate (R01069, EC 4.1.2.40). Catalysed by tagatose 1,6-diphosphate aldolase GatY/KbaY: Pse7367_3233.
  myo-Inositol 4-phosphate <=> myo-Inositol. myo-Inositol 4-phosphate + H2O <=> myo-Inositol + Orthophosphate (R01186, EC 3.1.3.25). Catalysed by myo-inositol-1(or 4)-monophosphatase: Pse7367_0472, Pse7367_2227.
  Agmatine <=> N-Carbamoylputrescine. Agmatine + H2O <=> N-Carbamoylputrescine + Ammonia (R01416, EC 3.5.3.12). Catalysed by agmatine deiminase: Pse7367_3091.
  N-Carbamoylputrescine <=> Putrescine. N-Carbamoylputrescine + H2O <=> Putrescine + CO2 + Ammonia (R01152, EC 3.5.1.53). Catalysed by N-carbamoylputrescine amidase: Pse7367_2954.
  4-Aminobutyraldehyde <=> 4-Aminobutanoate. 4-Aminobutyraldehyde + NADP+ + H2O <=> 4-Aminobutanoate + NADPH + H+ (R01986, EC 1.2.1.3). Catalysed by aldehyde dehydrogenase (NAD+): Pse7367_2269.
  4-Aminobutyraldehyde <=> 4-Aminobutanoate. 4-Aminobutyraldehyde + NAD+ + H2O <=> 4-Aminobutanoate + NADH + H+ (R02549, EC 1.2.1.3). Catalysed by aldehyde dehydrogenase (NAD+): Pse7367_2269.
  Creatinine <=> Creatine. Creatinine + H2O <=> Creatine (R01884, EC 3.5.2.10). Catalysed by creatinine amidohydrolase: Pse7367_2764.
  Creatinine <=> N-Methylhydantoin. Creatinine + H2O <=> N-Methylhydantoin + Ammonia (R02922, EC 3.5.4.21). Catalysed by cytosine/creatinine deaminase: Pse7367_0088.
  L-Glutamate 5-semialdehyde <=> L-Glutamate. L-Glutamate 5-semialdehyde + NAD+ + H2O <=> L-Glutamate + NADH + H+ (R00245, EC 1.2.1.88). Catalysed by RHH-type transcriptional regulator, proline utilization regulon repressor / proline dehydrogenase / delta 1-pyrroline-5-carboxylate dehydrogenase: Pse7367_0890.
  3'-Phosphoadenylyl sulfate <=> Adenylyl sulfate. 3'-Phosphoadenylyl sulfate + H2O <=> Adenylyl sulfate + Orthophosphate (R00508, EC 3.1.3.7). Catalysed by 3'(2'), 5'-bisphosphate nucleotidase: Pse7367_1825, Pse7367_2164.
  sn-Glycerol 3-phosphate <=> Glycerone phosphate. sn-Glycerol 3-phosphate + NAD+ <=> Glycerone phosphate + NADH + H+ (R00842, EC 1.1.1.94). Catalysed by glycerol-3-phosphate dehydrogenase (NAD(P)+): Pse7367_0840.
  sn-Glycerol 3-phosphate <=> Glycerone phosphate. sn-Glycerol 3-phosphate + NADP+ <=> Glycerone phosphate + NADPH + H+ (R00844, EC 1.1.1.94). Catalysed by glycerol-3-phosphate dehydrogenase (NAD(P)+): Pse7367_0840.
  sn-Glycerol 3-phosphate <=> Glycerol. ATP + Glycerol <=> ADP + sn-Glycerol 3-phosphate (R00847, EC 2.7.1.30). Catalysed by glycerol kinase: Pse7367_0842.
  sn-Glycerol 3-phosphate <=> Glycerone phosphate. sn-Glycerol 3-phosphate + FAD <=> Glycerone phosphate + FADH2 (R00848, EC 1.1.5.3). Catalysed by glycerol-3-phosphate dehydrogenase: Pse7367_0838.
  sn-Glycerol 3-phosphate <=> 1-Acyl-sn-glycerol 3-phosphate. Acyl phosphate + sn-Glycerol 3-phosphate <=> 1-Acyl-sn-glycerol 3-phosphate + Orthophosphate (R12241, EC 2.3.1.275). Catalysed by acyl phosphate:glycerol-3-phosphate acyltransferase: Pse7367_1847.
  1,2-Diacyl-sn-glycerol <=> Phosphatidate. ATP + 1,2-Diacyl-sn-glycerol <=> ADP + Phosphatidate (R02240, EC 2.7.1.107). Catalysed by diacylglycerol kinase (ATP): Pse7367_0991.
  1,2-Diacyl-sn-glycerol <=> 3-D-Glucosyl-1,2-diacylglycerol. UDP-glucose + 1,2-Diacyl-sn-glycerol <=> UDP + 3-D-Glucosyl-1,2-diacylglycerol (R02689, EC 2.4.1.336). Catalysed by 1,2-diacylglycerol 3-beta-glucosyltransferase: Pse7367_2006.
  3-D-Glucosyl-1,2-diacylglycerol <=> 1,2-Diacyl-3-beta-D-galactosyl-sn-glycerol (R11080, EC 5.1.3.34). Catalysed by monoglucosyldiacylglycerol epimerase: Pse7367_2165.
  N-Acetyl-D-glucosamine 6-phosphate <=> D-Glucosamine 6-phosphate. N-Acetyl-D-glucosamine 6-phosphate + H2O <=> D-Glucosamine 6-phosphate + Acetate (R02059, EC 3.5.1.25). Catalysed by N-acetylglucosamine-6-phosphate deacetylase: Pse7367_1314.
  N-Acetyl-D-glucosamine 6-phosphate <=> N-Acetylmuramic acid 6-phosphate. (R)-Lactate + N-Acetyl-D-glucosamine 6-phosphate <=> N-Acetylmuramic acid 6-phosphate + H2O (R08555, EC 4.2.1.126). Catalysed by N-acetylmuramic acid 6-phosphate etherase: Pse7367_1143.
  CDP-diacylglycerol <=> Phosphatidylglycerophosphate. CDP-diacylglycerol + sn-Glycerol 3-phosphate <=> CMP + Phosphatidylglycerophosphate (R01801, EC 2.7.8.5). Catalysed by CDP-diacylglycerol---glycerol-3-phosphate 3-phosphatidyltransferase: Pse7367_2141.
  D-Glucose 6-phosphate <=> D-Glucose. ATP + D-Glucose <=> ADP + D-Glucose 6-phosphate (R00299, EC 2.7.1.2). Catalysed by glucokinase: Pse7367_2883.
  D-Glucose 6-phosphate <=> D-Fructose 6-phosphate (R00771, EC 5.3.1.9). Catalysed by glucose-6-phosphate isomerase: Pse7367_0967.
  Cys-Gly <=> Glycine + L-Cysteine. Cys-Gly + H2O <=> L-Cysteine + Glycine (R00899, EC 3.4.11.1, 3.4.11.2). Catalysed by leucyl aminopeptidase: Pse7367_2498; aminopeptidase N: Pse7367_1630.
  Glutathione <=> R-S-Glutathione. RX + Glutathione <=> Halide + R-S-Glutathione (R03522, EC 2.5.1.18). Catalysed by glutathione S-transferase: Pse7367_1791, Pse7367_2989, Pse7367_3110.
  R-S-Cysteinylglycine <=> S-Substituted L-cysteine. R-S-Cysteinylglycine + H2O <=> S-Substituted L-cysteine + Glycine (R04951, EC 3.4.11.1, 3.4.11.2). Catalysed by leucyl aminopeptidase: Pse7367_2498; aminopeptidase N: Pse7367_1630.
  Glutathione disulfide <=> Glutathione. Hydrogen peroxide + 2 Glutathione <=> Glutathione disulfide + 2 H2O (R00274, EC 1.11.1.9). Catalysed by glutathione peroxidase: Pse7367_3393.
  Peptide <=> L-Proline. Peptide + H2O <=> L-Proline + Peptide (R00135, EC 3.4.11.5). Catalysed by proline iminopeptidase: Pse7367_0528.
  4-Hydroxy-2-oxoglutarate <=> Glyoxylate. 4-Hydroxy-2-oxoglutarate <=> Pyruvate + Glyoxylate (R00470, EC 4.1.3.42). Catalysed by 2-dehydro-3-deoxyphosphogluconate aldolase / (4S)-4-hydroxy-2-oxoglutarate aldolase: Pse7367_1372.
  L-Asparagine <=> L-Aspartate. L-Asparagine + H2O <=> L-Aspartate + Ammonia (R00485, EC 3.5.1.1). Catalysed by L-asparaginase: Pse7367_0796; L-asparaginase / beta-aspartyl-peptidase: Pse7367_0780.
  Formamide <=> Ammonia. Formamide + H2O <=> Formate + Ammonia (R00524, EC 3.5.1.49). Catalysed by formamidase: Pse7367_1908.
  ITP <=> IMP. ITP + H2O <=> IMP + Diphosphate (R00720, EC 3.6.1.66). Catalysed by XTP/dITP diphosphohydrolase: Pse7367_2462.
  ITP <=> IDP. ATP + IDP <=> ADP + ITP (R00722, EC 2.7.4.6). Catalysed by nucleoside-diphosphate kinase: Pse7367_2174.
  Ethanol <=> Acetaldehyde. Ethanol + NADP+ <=> Acetaldehyde + NADPH + H+ (R00746, EC 1.1.1.2). Catalysed by alcohol/geraniol dehydrogenase (NADP+): Pse7367_0781.
  Dolichyl phosphate D-mannose <=> GDP-mannose + Dolichyl phosphate. GDP-mannose + Dolichyl phosphate <=> GDP + Dolichyl phosphate D-mannose (R01009, EC 2.4.1.83). Catalysed by dolichol-phosphate mannosyltransferase: Pse7367_1445, Pse7367_1810.
  ADP-ribose <=> D-Ribose 5-phosphate. ADP-ribose + H2O <=> AMP + D-Ribose 5-phosphate (R01054, EC 3.6.1.13, 3.6.1.-). Catalysed by ADP-ribose diphosphatase: Pse7367_2033.
  Acyl-[acyl-carrier protein] <=> trans-2,3-Dehydroacyl-[acyl-carrier protein]. Acyl-[acyl-carrier protein] + NADP+ <=> trans-2,3-Dehydroacyl-[acyl-carrier protein] + NADPH + H+ (R01404, EC 1.3.1.10). Catalysed by enoyl-[acyl-carrier protein] reductase I: Pse7367_2641.
  5-Methylcytosine <=> Thymine. 5-Methylcytosine + H2O <=> Thymine + Ammonia (R01411, EC 3.5.4.1). Catalysed by cytosine/creatinine deaminase: Pse7367_0088.
  Cob(I)alamin <=> Cobamide coenzyme. ATP + Cob(I)alamin <=> Triphosphate + Cobamide coenzyme (R01492, EC 2.5.1.17). Catalysed by cob(I)alamin adenosyltransferase: Pse7367_0198; cob(I)alamin adenosyltransferase: Pse7367_0020, Pse7367_1696.
  Deoxycytidine <=> dCMP. dCMP + H2O <=> Deoxycytidine + Orthophosphate (R01664, EC 3.1.3.5). Catalysed by 5'/3'-nucleotidase: Pse7367_0538, Pse7367_0637.
  Pyridoxal <=> Pyridoxamine. Pyridoxamine + H2O + Oxygen <=> Pyridoxal + Ammonia + Hydrogen peroxide (R01710, EC 1.4.3.5). Catalysed by pyridoxamine 5'-phosphate oxidase: Pse7367_0473.
  Pyridoxal <=> Pyridoxine. Pyridoxine + Oxygen <=> Pyridoxal + Hydrogen peroxide (R01711, EC 1.4.3.5). Catalysed by pyridoxamine 5'-phosphate oxidase: Pse7367_0473.
  (R)-S-Lactoylglutathione <=> (R)-Lactate. (R)-S-Lactoylglutathione + H2O <=> Glutathione + (R)-Lactate (R01736, EC 3.1.2.6). Catalysed by hydroxyacylglutathione hydrolase: Pse7367_0595.
  Imidazole-4-acetaldehyde <=> Imidazole-4-acetate. Imidazole-4-acetaldehyde + NAD+ + H2O <=> Imidazole-4-acetate + NADH + H+ (R04065, EC 1.2.1.3). Catalysed by aldehyde dehydrogenase (NAD+): Pse7367_2269.
  Nicotinamide-beta-riboside <=> Nicotinamide D-ribonucleotide. Nicotinamide D-ribonucleotide + H2O <=> Nicotinamide-beta-riboside + Orthophosphate (R02323, EC 3.1.3.5). Catalysed by 5'/3'-nucleotidase: Pse7367_0538, Pse7367_0637.
  Nicotinamide D-ribonucleotide <=> NAD+. ATP + Nicotinamide D-ribonucleotide <=> Diphosphate + NAD+ (R00137, EC 2.7.7.18). Catalysed by nicotinate-nucleotide adenylyltransferase: Pse7367_2425.
  Bilirubin <=> Biliverdin. Bilirubin + NAD+ <=> Biliverdin + NADH + H+ (R02391, EC 1.3.1.24). Catalysed by biliverdin reductase: Pse7367_2209.
  Bilirubin <=> Biliverdin. Bilirubin + NADP+ <=> Biliverdin + NADPH + H+ (R02393, EC 1.3.1.24). Catalysed by biliverdin reductase: Pse7367_2209.
  Deoxyuridine <=> dUMP. dUMP + H2O <=> Deoxyuridine + Orthophosphate (R02102, EC 3.1.3.5). Catalysed by 5'/3'-nucleotidase: Pse7367_0538, Pse7367_0637.
  (R)-S-Lactoylglutathione <=> Methylglyoxal. (R)-S-Lactoylglutathione <=> Glutathione + Methylglyoxal (R02530, EC 4.4.1.5). Catalysed by lactoylglutathione lyase: Pse7367_1280, Pse7367_2212.
  beta-D-Fructose 6-phosphate <=> alpha-D-Glucose 6-phosphate. alpha-D-Glucose 6-phosphate <=> beta-D-Fructose 6-phosphate (R02740, EC 5.3.1.9). Catalysed by glucose-6-phosphate isomerase: Pse7367_0967.
  2-Deoxy-D-ribose 5-phosphate <=> D-Glyceraldehyde 3-phosphate. 2-Deoxy-D-ribose 5-phosphate <=> D-Glyceraldehyde 3-phosphate + Acetaldehyde (R01066, EC 4.1.2.4). Catalysed by deoxyribose-phosphate aldolase: Pse7367_2784.
  3-Oxoacyl-[acyl-carrier protein] <=> (3R)-3-Hydroxyacyl-[acyl-carrier protein]. (3R)-3-Hydroxyacyl-[acyl-carrier protein] + NADP+ <=> 3-Oxoacyl-[acyl-carrier protein] + NADPH + H+ (R02767, EC 1.1.1.100). Catalysed by 3-oxoacyl-[acyl-carrier protein] reductase: Pse7367_0369, Pse7367_2721.
  (3R)-3-Hydroxyacyl-[acyl-carrier protein] <=> trans-2,3-Dehydroacyl-[acyl-carrier protein]. (3R)-3-Hydroxyacyl-[acyl-carrier protein] <=> trans-2,3-Dehydroacyl-[acyl-carrier protein] + H2O (R10208, EC 4.2.1.59). Catalysed by 3-hydroxyacyl-[acyl-carrier-protein] dehydratase: Pse7367_2322.
  UDP-N-acetylmuramoyl-L-alanine <=> UDP-N-acetylmuramoyl-L-alanyl-D-glutamate. ATP + UDP-N-acetylmuramoyl-L-alanine + D-Glutamate <=> ADP + Orthophosphate + UDP-N-acetylmuramoyl-L-alanyl-D-glutamate (R02783, EC 6.3.2.9). Catalysed by UDP-N-acetylmuramoylalanine--D-glutamate ligase: Pse7367_0463.
  UDP-N-acetylmuramoyl-L-alanyl-gamma-D-glutamyl-L-lysine <=> UDPMurNAc(oyl-L-Ala-D-gamma-Glu-L-Lys-D-Ala-D-Ala). ATP + UDP-N-acetylmuramoyl-L-alanyl-gamma-D-glutamyl-L-lysine + D-Alanyl-D-alanine <=> ADP + Orthophosphate + UDPMurNAc(oyl-L-Ala-D-gamma-Glu-L-Lys-D-Ala-D-Ala) (R04573, EC 6.3.2.10). Catalysed by UDP-N-acetylmuramoyl-tripeptide--D-alanyl-D-alanine ligase: Pse7367_1672.
  UDPMurNAc(oyl-L-Ala-D-gamma-Glu-L-Lys-D-Ala-D-Ala) <=> MurAc(oyl-L-Ala-D-gamma-Glu-L-Lys-D-Ala-D-Ala)-diphospho-undecaprenol. UDPMurNAc(oyl-L-Ala-D-gamma-Glu-L-Lys-D-Ala-D-Ala) + di-trans,poly-cis-Undecaprenyl phosphate <=> UMP + MurAc(oyl-L-Ala-D-gamma-Glu-L-Lys-D-Ala-D-Ala)-diphospho-undecaprenol (R05629, EC 2.7.8.13). Catalysed by phospho-N-acetylmuramoyl-pentapeptide-transferase: Pse7367_2624.
  MurAc(oyl-L-Ala-D-gamma-Glu-L-Lys-D-Ala-D-Ala)-diphospho-undecaprenol <=> Undecaprenyl-diphospho-N-acetylmuramoyl-(N-acetylglucosamine)-L-alanyl-gamma-D-glutamyl-L-lysyl-D-alanyl-D-alanine. MurAc(oyl-L-Ala-D-gamma-Glu-L-Lys-D-Ala-D-Ala)-diphospho-undecaprenol + UDP-N-acetyl-alpha-D-glucosamine <=> Undecaprenyl-diphospho-N-acetylmuramoyl-(N-acetylglucosamine)-L-alanyl-gamma-D-glutamyl-L-lysyl-D-alanyl-D-alanine + UDP (R05662, EC 2.4.1.227). Catalysed by UDP-N-acetylglucosamine--N-acetylmuramyl-(pentapeptide) pyrophosphoryl-undecaprenol N-acetylglucosamine transferase: Pse7367_1603.
  XTP <=> Xanthosine 5'-phosphate. XTP + H2O <=> Xanthosine 5'-phosphate + Diphosphate (R02720, EC 3.6.1.66). Catalysed by XTP/dITP diphosphohydrolase: Pse7367_2462.
  Pantetheine <=> Pantetheine 4'-phosphate. ATP + Pantetheine <=> ADP + Pantetheine 4'-phosphate (R02971, EC 2.7.1.33). Catalysed by type III pantothenate kinase: Pse7367_0578.
  3-Mercaptolactate <=> Mercaptopyruvate. 3-Mercaptolactate + NAD+ <=> Mercaptopyruvate + NADH + H+ (R03104, EC 1.1.1.27). Catalysed by L-lactate dehydrogenase: Pse7367_2628.
  UDP-N-acetylmuramoyl-L-alanine <=> UDP-N-acetylmuramate. ATP + UDP-N-acetylmuramate + L-Alanine <=> ADP + Orthophosphate + UDP-N-acetylmuramoyl-L-alanine (R03193, EC 6.3.2.8). Catalysed by UDP-N-acetylmuramate--alanine ligase: Pse7367_1319.
  4-Trimethylammoniobutanal <=> 4-Trimethylammoniobutanoate. 4-Trimethylammoniobutanal + NAD+ + H2O <=> 4-Trimethylammoniobutanoate + NADH + H+ (R03283, EC 1.2.1.3). Catalysed by aldehyde dehydrogenase (NAD+): Pse7367_2269.
  3'-AMP <=> Adenosine. 3'-AMP + H2O <=> Adenosine + Orthophosphate (R01562, EC 3.1.3.6). Catalysed by 5'/3'-nucleotidase: Pse7367_0538, Pse7367_0637.
  3'-UMP <=> Uridine. 3'-UMP + H2O <=> Uridine + Orthophosphate (R01877, EC 3.1.3.6). Catalysed by 5'/3'-nucleotidase: Pse7367_0538, Pse7367_0637.
  Cyanate <=> Carbamate. Cyanate + H+ + HCO3- <=> CO2 + Carbamate (R03546, EC 4.2.1.104). Catalysed by cyanate lyase: Pse7367_1714.
  Carbamate <=> Carbamoyl phosphate. ATP + Carbamate <=> ADP + Carbamoyl phosphate (R01395, EC 6.3.5.5). Catalysed by carbamoyl-phosphate synthase large subunit: Pse7367_3647; carbamoyl-phosphate synthase small subunit: Pse7367_2800.
  L-Selenocysteine <=> L-Alanine + Hydrogen selenide. L-Selenocysteine + Reduced acceptor <=> Hydrogen selenide + L-Alanine + Acceptor (R03599, EC 4.4.1.16). Catalysed by cysteine desulfurase / selenocysteine lyase: Pse7367_3106.
  Glutaminyl-tRNA <=> L-Glutamyl-tRNA(Gln). Glutaminyl-tRNA + L-Glutamate + Orthophosphate + ADP <=> L-Glutamyl-tRNA(Gln) + L-Glutamine + ATP + H2O (R03905, EC 6.3.5.7). Catalysed by aspartyl-tRNA(Asn)/glutamyl-tRNA(Gln) amidotransferase subunit A: Pse7367_2850; aspartyl-tRNA(Asn)/glutamyl-tRNA(Gln) amidotransferase subunit B: Pse7367_0392; aspartyl-tRNA(Asn)/glutamyl-tRNA(Gln) amidotransferase subunit C: Pse7367_0505.
  3'-CMP <=> Cytidine. 3'-CMP + H2O <=> Cytidine + Orthophosphate (R02370, EC 3.1.3.6). Catalysed by 5'/3'-nucleotidase: Pse7367_0538, Pse7367_0637.
  5-Hydroxyindoleacetaldehyde <=> 5-Hydroxyindoleacetate. 5-Hydroxyindoleacetaldehyde + NAD+ + H2O <=> 5-Hydroxyindoleacetate + H+ + NADH (R04903, EC 1.2.1.3). Catalysed by aldehyde dehydrogenase (NAD+): Pse7367_2269.
  Selenohomocysteine <=> L-Selenomethionine. Selenohomocysteine + 5-Methyltetrahydropteroyltri-L-glutamate <=> L-Selenomethionine + Tetrahydropteroyltri-L-glutamate (R09365, EC 2.1.1.13). Catalysed by 5-methyltetrahydrofolate--homocysteine methyltransferase: Pse7367_1002.
  L-Selenomethionine <=> Selenomethionyl-tRNA(Met). ATP + L-Selenomethionine + tRNA(Met) <=> AMP + Diphosphate + Selenomethionyl-tRNA(Met) (R04773, EC 6.1.1.10). Catalysed by methionyl-tRNA synthetase: Pse7367_2652.
  Guanosine 3'-phosphate <=> Guanosine. Guanosine 3'-phosphate + H2O <=> Guanosine + Orthophosphate (R02148, EC 3.1.3.6). Catalysed by 5'/3'-nucleotidase: Pse7367_0538, Pse7367_0637.
  trans-3-Chloroacrylic acid <=> trans-3-Chloroallyl aldehyde. trans-3-Chloroallyl aldehyde + H2O <=> trans-3-Chloroacrylic acid + 2 H+ (R05237, EC 1.2.1.3). Catalysed by aldehyde dehydrogenase (NAD+): Pse7367_2269.
  cis-3-Chloroacrylic acid <=> cis-3-Chloroallyl aldehyde. cis-3-Chloroallyl aldehyde + H2O <=> cis-3-Chloroacrylic acid + 2 H+ (R05238, EC 1.2.1.3). Catalysed by aldehyde dehydrogenase (NAD+): Pse7367_2269.
  Chloroacetic acid <=> Chloroacetaldehyde. Chloroacetaldehyde + NAD+ + H2O <=> Chloroacetic acid + NADH + H+ (R05286, EC 1.2.1.3). Catalysed by aldehyde dehydrogenase (NAD+): Pse7367_2269.
  cis-2-Chloro-4-carboxymethylenebut-2-en-1,4-olide <=> 2-Chloromaleylacetate. cis-2-Chloro-4-carboxymethylenebut-2-en-1,4-olide + H2O <=> 2-Chloromaleylacetate (R05511, EC 3.1.1.45). Catalysed by carboxymethylenebutenolidase: Pse7367_2263.
  Biuret <=> Urea-1-carboxylate. Biuret + H2O <=> Urea-1-carboxylate + Ammonia (R05563, EC 3.5.1.84). Catalysed by biuret amidohydrolase: Pse7367_1907.
  Cobalt-precorrin 3 <=> Cobalt-precorrin 4. Cobalt-precorrin 3 + S-Adenosyl-L-methionine <=> Cobalt-precorrin 4 + S-Adenosyl-L-homocysteine (R05809, EC 2.1.1.131). Catalysed by cobalt-precorrin 5A hydrolase / cobalt-factor III methyltransferase / precorrin-3B C17-methyltransferase: Pse7367_2810.
  (R)-Lipoate <=> Lipoyl-AMP. ATP + (R)-Lipoate <=> Diphosphate + Lipoyl-AMP (R07770, EC 6.3.1.20). Catalysed by lipoate---protein ligase: Pse7367_2391.
  4-Fluoromuconolactone <=> 2-Maleylacetate. 4-Fluoromuconolactone + H2O <=> 2-Maleylacetate + Hydrofluoric acid (R08121, EC 3.1.1.45). Catalysed by carboxymethylenebutenolidase: Pse7367_2263.
  Chlorophyll b <=> Chlorophyllide b. Chlorophyllide b + Phytyl diphosphate <=> Chlorophyll b + Diphosphate (R09067, EC 2.5.1.62). Catalysed by chlorophyll/bacteriochlorophyll a synthase: Pse7367_1220.
  Linamarin <=> Acetone cyanohydrin. Linamarin + H2O <=> Acetone cyanohydrin + beta-D-Glucose (R10040, EC 3.2.1.21). Catalysed by beta-glucosidase: Pse7367_2677.
  (S)-2-Aminobutanoate <=> 2-Oxobutanoate. (S)-2-Aminobutanoate + 2-Oxoglutarate <=> 2-Oxobutanoate + L-Glutamate (R10991, EC 2.6.1.42). Catalysed by branched-chain amino acid aminotransferase: Pse7367_1787.
  gamma-L-Glutamyl-L-2-aminobutyrate <=> Ophthalmate. ATP + gamma-L-Glutamyl-L-2-aminobutyrate + Glycine <=> ADP + Orthophosphate + Ophthalmate (R10994, EC 6.3.2.3). Catalysed by glutathione synthase: Pse7367_3280.
  (R)-Lipoate <=> Enzyme N6-(lipoyl)lysine. ATP + (R)-Lipoate + [Lipoyl-carrier protein]-L-lysine <=> Protein N6-(lipoyl)lysine + AMP + Diphosphate (R11143, EC 6.3.1.20). Catalysed by lipoate---protein ligase: Pse7367_2391.
  Acyl-[acyl-carrier protein] <=> Acyl phosphate. Acyl-[acyl-carrier protein] + Orthophosphate <=> Acyl phosphate + Acyl-carrier protein (R12240, EC 2.3.1.274). Catalysed by phosphate acyltransferase: Pse7367_2817.
  (R)-Lipoate <=> Lipoylprotein. ATP + (R)-Lipoate + Glycine cleavage system H <=> Lipoylprotein + AMP + Diphosphate (R12433, EC 6.3.1.20). Catalysed by lipoate---protein ligase: Pse7367_2391.
  Dihydrolipoate <=> Dihydrolipoyl-AMP. ATP + Dihydrolipoate <=> Dihydrolipoyl-AMP + Diphosphate (R12434). Catalysed by lipoate---protein ligase: Pse7367_2391.
  Daidzin <=> Daidzein. Daidzin + H2O <=> Daidzein + beta-D-Glucose (R13051, EC 3.2.1.21). Catalysed by beta-glucosidase: Pse7367_2677.
  Acyl-[acyl-carrier protein] + Malonyl-[acyl-carrier protein] <=> 3-Oxoacyl-[acyl-carrier protein] + CO2 + Acyl-carrier protein (R02768, EC 2.3.1.179). Catalysed by 3-oxoacyl-[acyl-carrier-protein] synthase II: Pse7367_0272, Pse7367_0765.

Other genes on the map
  Pse7367_3603: allophycocyanin alpha subunit apoprotein [K02092]
  Pse7367_3604: allophycocyanin beta subunit apoprotein [K02093]
  Pse7367_3892: Phycocyanin [K02093]
  Pse7367_3605: phycobilisome core linker protein [K02094]
  Pse7367_0882: allophycocyanin alpha-B subunit apoprotein [K02095]
  Pse7367_2627: phycobilisome core-membrane linker protein [K02096]
  Pse7367_1480: allophycocyanin beta-18 subunit apoprotein [K02097]
  Pse7367_2298: ATP synthase subunit a [K02108]
  Pse7367_2300: ATP synthase F0 subcomplex B' subunit [K02109]
  Pse7367_2301: ATP synthase subunit b [K02109]
  Pse7367_2299: ATP synthase F0 subcomplex C subunit [K02110]
  Pse7367_2303: ATP synthase F1 subcomplex alpha subunit [K02111; EC 7.1.2.2, 7.2.2.1]
  Pse7367_0883: ATP synthase F1 subcomplex beta subunit [K02112; EC 7.1.2.2, 7.2.2.1]
  Pse7367_2302: ATP synthase subunit delta [K02113]
  Pse7367_0884: ATP synthase F1 subcomplex epsilon subunit [K02114]
  Pse7367_1582: ATP synthase F1 subcomplex gamma subunit [K02115]
  Pse7367_2620: H+transporting two-sector ATPase alpha/beta subunit central region [K02117; EC 7.1.2.2, 7.2.2.1]
  Pse7367_1134: V-type ATP synthase beta chain [K02118]
  Pse7367_0050: V-type ATPase, D subunit [K02120]
  Pse7367_2507: hypothetical protein [K02121]
  Pse7367_1664: V-type ATPase 116 kDa subunit [K02123]
  Pse7367_1665: H+transporting two-sector ATPase C subunit [K02124]
  Pse7367_0190: cytochrome c oxidase, subunit I [K02274; EC 7.1.1.9]
  Pse7367_0191: cytochrome c oxidase subunit II [K02275; EC 7.1.1.9]
  Pse7367_0189: Cytochrome-c oxidase [K02276; EC 7.1.1.9]
  Pse7367_3914: phycocyanin, alpha subunit [K02284]
  Pse7367_3915: phycocyanin, beta subunit [K02285]
  Pse7367_3897: Phycobilisome linker polypeptide [K02286]
  Pse7367_2387: PBS lyase HEAT domain protein repeat-containing protein [K02288; EC 4.4.1.32]
  Pse7367_3924: PBS lyase HEAT domain protein repeat-containing protein [K02288; EC 4.4.1.32]
  Pse7367_2386: HEAT domain containing protein [K02289; EC 4.4.1.32]
  Pse7367_3925: PBS lyase HEAT domain protein repeat-containing protein [K02289; EC 4.4.1.32]
  Pse7367_3873: Phycobilisome linker polypeptide [K02290]
  Pse7367_3902: Phycobilisome linker polypeptide [K02290]
  Pse7367_3074: Apocytochrome f [K02634]
  Pse7367_0446: Cytochrome b/b6 domain protein [K02635]
  Pse7367_2580: Cytochrome b6 [K02635]
  Pse7367_2581: Cytochrome b6-f complex subunit 4 [K02637]
  Pse7367_2398: plastocyanin [K02638]
  Pse7367_1334: ferredoxin (2Fe-2S) [K02639]
  Pse7367_2439: ferredoxin (2Fe-2S) [K02639]
  Pse7367_2591: ferredoxin (2Fe-2S) [K02639]
  Pse7367_3026: ferredoxin (2Fe-2S) [K02639]
  Pse7367_1660: Cytochrome b6-f complex subunit 5 [K02640]
  Pse7367_1959: Ferredoxin--NADP(+) reductase [K02641; EC 1.18.1.2]
  Pse7367_0798: PetM of cytochrome b6f complex subunit 7 [K02643]
  Pse7367_0857: photosystem I protein PsaD [K02692]
  Pse7367_2759: Photosystem I reaction center subunit IV [K02693]
  Pse7367_0379: photosystem I reaction center protein PsaF subunit III [K02694]
  Pse7367_0330: photosystem I reaction center subunit VIII [K02696]
  Pse7367_0380: Photosystem I reaction center subunit IX [K02697]
  Pse7367_1621: Photosystem I reaction center subunit PsaK [K02698]
  Pse7367_3672: Photosystem I reaction center subunit PsaK [K02698]
  Pse7367_0329: Photosystem I reaction center subunit XI [K02699]
  Pse7367_2893: Photosystem I reaction center subunit XII [K02700]
  Pse7367_0701: photosystem II chlorophyll-binding protein CP47 [K02704]
  Pse7367_0220: photosystem II 44 kDa subunit reaction center protein [K02705]
  Pse7367_0905: Cytochrome b559 subunit alpha [K02707]
  Pse7367_0906: Cytochrome b559 subunit beta [K02708]
  Pse7367_1963: Photosystem II reaction center protein H [K02709]
  Pse7367_1497: Photosystem II reaction center protein I [K02710]
  Pse7367_0908: Photosystem II reaction center protein J [K02711]
  Pse7367_1843: Photosystem II reaction center protein K [K02712]
  Pse7367_0907: Photosystem II reaction center protein L [K02713]
  Pse7367_1006: Photosystem II reaction center protein M [K02714]
  Pse7367_2492: photosystem II manganese-stabilizing protein PsbO [K02716]
  Pse7367_0181: photosystem II oxygen evolving complex protein PsbP [K02717]
  Pse7367_0702: Photosystem II reaction center protein T [K02718]
  Pse7367_3097: photosystem II oxygen evolving complex protein PsbU [K02719]
  Pse7367_2397: Cytochrome c-550 [K02720]
  Pse7367_0633: Photosystem II reaction center X protein [K02722]
  Pse7367_2502: Photosystem II protein Y [K02723]
  Pse7367_0879: Photosystem II reaction center protein Z [K02724]
  Pse7367_0462: Peptidoglycan glycosyltransferase [K03587; EC 3.4.16.4]
  Pse7367_2240: Cytochrome b6-f complex subunit 8 [K03689]
  Pse7367_2319: penicillin-binding protein, 1A family [K05366; EC 2.4.99.28, 3.4.16.4]
  Pse7367_1112: glycosyl transferase family 51 [K05367; EC 2.4.99.28]
  Pse7367_3887: Phycocyanin [K05376]
  Pse7367_3886: Phycocyanin [K05377]
  Pse7367_1980: Phycobilisome linker polypeptide [K05378]
  Pse7367_3896: Phycobilisome linker polypeptide [K05378]
  Pse7367_3901: Phycobilisome linker polypeptide [K05378]
  Pse7367_3940: Phycobilisome linker polypeptide [K05378]
  Pse7367_3900: phycoerythrin-associated linker protein [K05381]
  Pse7367_3898: phycoerythrobilin lyase CpeS [K05382]
  Pse7367_3899: protein of unknown function DUF1001 [K05383]
  Pse7367_3917: PBS lyase HEAT domain protein repeat-containing protein [K05384]
  Pse7367_3888: PBS lyase HEAT domain protein repeat-containing protein [K05385]
  Pse7367_3889: PBS lyase HEAT domain protein repeat-containing protein [K05386]
  Pse7367_1840: peptidoglycan glycosyltransferase [K05515; EC 3.4.16.4]
  Pse7367_1303: D-alanyl-D-alaninecarboxypeptidase/D-alanyl-D-al anine-endopeptidase [K07259; EC 3.4.16.4, 3.4.21.-]
  Pse7367_0401: peptidase M15B and M15C DD-carboxypeptidase VanY/endolysin [K07260; EC 3.4.17.14]
  Pse7367_1275: photosystem II 11 kD protein [K08902]
  Pse7367_2691: Photosystem II reaction center Psb28 protein [K08903]
  Pse7367_3039: photosystem II reaction center protein Psb28 [K08904]
  Pse7367_2704: cytochrome c class I [K08906]

Modules complete in this genome
  Lysine biosynthesis, DAP aminotransferase pathway, aspartate => lysine (M00527)
  Tocopherol/tocotorienol biosynthesis, homogentisate + phytyl/geranylgeranyl-PP => tocopherol/tocotorienol (M00112)
  Valine/isoleucine biosynthesis, pyruvate => valine / 2-oxobutanoate => isoleucine (M00019)
  Cysteine biosynthesis, serine => cysteine (M00021)
  Tryptophan biosynthesis, chorismate => tryptophan (M00023)
  C10-C20 isoprenoid biosynthesis, bacteria (M00364)
  Ornithine biosynthesis, glutamate => ornithine (M00028)
  De novo purine biosynthesis, PRPP + glutamine => IMP (M00048)
  Adenine ribonucleotide biosynthesis, IMP => ADP,ATP (M00049)
  Guanine ribonucleotide biosynthesis, IMP => GDP,GTP (M00050)
  Pyrimidine ribonucleotide biosynthesis, UMP => UDP/UTP,CDP/CTP (M00052)
  beta-Oxidation, acyl-CoA synthesis (M00086)
  CMP-KDO biosynthesis, ribulose-5P => CMP-KDO (M00063)
  NAD(P)H:quinone oxidoreductase, chloroplasts and cyanobacteria (M00145)
  Citrate cycle, first carbon oxidation, oxaloacetate => 2-oxoglutarate (M00010)
  Glycolysis, core module involving three-carbon compounds (M00002)
  Gluconeogenesis, oxaloacetate => fructose-6P (M00003)
  Pentose phosphate pathway (Pentose phosphate cycle) (M00004)
  PRPP biosynthesis, ribose-5P => PRPP (M00005)
  Pentose phosphate pathway, oxidative phase, glucose-6P => ribulose-5P (M00006)
  Glycolysis (Embden-Meyerhof pathway), glucose => pyruvate (M00001)
  NAD biosynthesis, aspartate => quinolinate => NAD (M00115)
  Pantothenate biosynthesis, valine/L-aspartate => pantothenate (M00119)
  Pentose phosphate pathway, non-oxidative phase, fructose-6P => ribose-5P (M00007)
  Proline biosynthesis, glutamate => proline (M00015)
  Threonine biosynthesis, aspartate => homoserine => threonine (M00018)
  Coenzyme A biosynthesis, pantothenate => CoA (M00120)
  Heme biosynthesis, plants and bacteria, glutamate => heme (M00121)
  C5 isoprenoid biosynthesis, non-mevalonate pathway (M00096)
  Lycopene biosynthesis, geranylgeranyl-PP => lycopene (M00097)
  Assimilatory sulfate reduction, sulfate => H2S (M00176)
  Cytochrome c oxidase, prokaryotes (M00155)
  UDP-Glc biosynthesis, Glc => UDP-Glc (M00549)
  Glycine cleavage system (M00621)
  Assimilatory nitrate reduction, nitrate => ammonia (M00531)
  F-type ATPase, prokaryotes and chloroplasts (M00157)
  Leucine biosynthesis, 2-oxoisovalerate => 2-oxoisocaproate (M00432)
  Fatty acid biosynthesis, initiation (M00082)
  Fatty acid biosynthesis, elongation (M00083)
  Photosystem II (M00161)
  CAM (Crassulacean acid metabolism), dark (M00168)
  Pyruvate oxidation, pyruvate => acetyl-CoA (M00307)
  Photosystem I (M00163)
  Reductive pentose phosphate cycle (Calvin cycle) (M00165)
  Arginine biosynthesis, ornithine => arginine (M00844)
  dTDP-L-Rha biosynthesis, Glc-1P => dTDP-L-Rha (M00793)
  Glycogen biosynthesis, glucose-1P => glycogen/starch (M00854)
  Lipoic acid biosynthesis, plants and bacteria, octanoyl-ACP => dihydrolipoyl-E2/H (M00881)
  Proline degradation, proline => glutamate (M00970)
  UDP-GlcNAc biosynthesis, prokaryotes, Fru-6P => UDP-GlcNAc (M00909)
  Biotin biosynthesis, BioU pathway, pimeloyl-ACP/CoA => biotin (M00950)
  UDP-MurNAc biosynthesis, Fru-6P => UDP-MurNAc (M00995)
  GDP-L-Fuc biosynthesis, GDP-Man => GDP-L-Fuc (M01016)
  PreQ1 biosynthesis, GTP => 7-Aminomethyl-7-deazaguanine (M00988)
  UDP-GlcA/GalA biosynthesis, UDP-Glc => UDP-GlcA => UDP-GalA (M00999)
  Ornithine-ammonia cycle (M00978)
  Zeaxanthin biosynthesis, lycopene => beta-carotene => zeaxanthin (M01045)
  GDP-Man biosynthesis, Fru-6P => GDP-Man (M01000)

Related pathways
  Glycolysis / Gluconeogenesis; Citrate cycle (TCA cycle); Pentose phosphate pathway; Pentose and glucuronate interconversions; Fructose and mannose metabolism; Galactose metabolism; Ascorbate and aldarate metabolism; Fatty acid biosynthesis; Fatty acid degradation; Ubiquinone and other terpenoid-quinone biosynthesis; Oxidative phosphorylation; Photosynthesis; Photosynthesis - antenna proteins; Arginine biosynthesis; Purine metabolism; Pyrimidine metabolism; Alanine, aspartate and glutamate metabolism; Glycine, serine and threonine metabolism; Monobactam biosynthesis; Cysteine and methionine metabolism; Valine, leucine and isoleucine degradation; Valine, leucine and isoleucine biosynthesis; Lysine biosynthesis; Lysine degradation; Penicillin and cephalosporin biosynthesis; Arginine and proline metabolism; Carbapenem biosynthesis; Histidine metabolism; Tyrosine metabolism; Phenylalanine metabolism; Chlorocyclohexane and chlorobenzene degradation; Fluorobenzoate degradation; Tryptophan metabolism; Phenylalanine, tyrosine and tryptophan biosynthesis; Novobiocin biosynthesis; beta-Alanine metabolism; Taurine and hypotaurine metabolism; Selenocompound metabolism; Cyanoamino acid metabolism; D-Amino acid metabolism; Glutathione metabolism; Starch and sucrose metabolism; Other glycan degradation; Other types of O-glycan biosynthesis; Mannose type O-glycan biosynthesis; Amino sugar and nucleotide sugar metabolism; Streptomycin biosynthesis; Polyketide sugar unit biosynthesis; Acarbose and validamycin biosynthesis; Lipopolysaccharide biosynthesis; O-Antigen nucleotide sugar biosynthesis; O-Antigen repeat unit biosynthesis; Exopolysaccharide biosynthesis; Peptidoglycan biosynthesis; Teichoic acid biosynthesis; Glycerolipid metabolism; Inositol phosphate metabolism; Glycerophospholipid metabolism; Pyruvate metabolism; Toluene degradation; Chloroalkane and chloroalkene degradation; Aminobenzoate degradation; Glyoxylate and dicarboxylate metabolism; Propanoate metabolism; Styrene degradation; Butanoate metabolism; C5-Branched dibasic acid metabolism; One carbon pool by folate; Methane metabolism; Carbon fixation in photosynthetic organisms; Thiamine metabolism; Riboflavin metabolism; Vitamin B6 metabolism; Nicotinate and nicotinamide metabolism; Pantothenate and CoA biosynthesis; Biotin metabolism; Lipoic acid metabolism; Folate biosynthesis; Atrazine degradation; Porphyrin metabolism; Terpenoid backbone biosynthesis; Carotenoid biosynthesis; Pinene, camphor and geraniol degradation; Nitrogen metabolism; Sulfur metabolism; Degradation of flavonoids; Biosynthesis of various plant secondary metabolites
